One subsystem of cleanWorkspace (franciscozorrilla/Chalmers-iGEM2018), a genome-scale metabolic model of an organism or community that the file does not name: 28 reactions and 27 genes.

1. HMR_8379, EC 2.4.1.198
   PI pool + UDP-N-acetylglucosamine => N-acetyl-D-glucosaminylphosphatidylinositol + UDP  (system)
   Genes: PIGQ or PIGH or PIGC or PYURF or PIGA or PIGP or PIGY

2. HMR_8380, EC 3.5.1.89
   water + N-acetyl-D-glucosaminylphosphatidylinositol => 6-(alpha-D-glucosaminyl)-1-phosphatidyl-1D-myo-inositol + acetate  (system)
   Genes: PIGL

3. HMR_7188, EC 3.1.4.50
   6-(alpha-D-glucosaminyl)-1-phosphatidyl-1D-myo-inositol + water => 6-(alpha-D-glucosaminyl)-1D-myo-inositol + phosphatidate-LD-TAG pool  (system)
   Genes: GPLD1

4. HMR_8381, EC 2.3.-.-
   6-(alpha-D-glucosaminyl)-1-phosphatidyl-1D-myo-inositol + palmitoyl-CoA => CoA + glucosaminyl-acylphosphatidylinositol  (system)
   Genes: ENSG00000184886

5. HMR_8383, EC 2.4.1.-
   dolichyl-phosphate-D-mannose + glucosaminyl-acylphosphatidylinositol => dolichyl-phosphate + mgacpail heparan sulfate  (system)
   Genes: PIGM or PIGX

6. HMR_8378, EC 2.4.1.109
   dolichyl-phosphate + O-D-mannosylprotein <=> [protein]-L-serine + dolichyl-phosphate-D-mannose  (system)
   Genes: POMT2 or POMT1

7. HMR_8384, EC 2.4.1.-
   dolichyl-phosphate-D-mannose + mgacpail heparan sulfate => dolichyl-phosphate + m2gacpail heparan sulfate  (system)
   Genes: PIGV

8. HMR_8385, EC 2.4.1.-
   dolichyl-phosphate-D-mannose + m2gacpail heparan sulfate => dolichyl-phosphate + m3gacpail heparan sulfate  (system)
   Genes: PIGB

9. HMR_8393
   m3gacpail heparan sulfate + PE-LD pool => 1,2-diacylglycerol-LD-PE pool + em3gacpail heparan sulfate  (system)
   Genes: PIGF or PIGO or PIGG

10. HMR 8395
   em3gacpail heparan sulfate + PE-LD pool => 1,2-diacylglycerol-LD-PE pool + emem2gacpail heparan sulfate  (system)
   Genes: PIGF or PIGG

11. HMR 8399, EC 2.7.-.-
   emem2gacpail heparan sulfate + PE-LD pool => 1,2-diacylglycerol-LD-PE pool + gpi heparan sulfate  (system)
   Genes: PIGN

12. HMR_8404
   glycophosphatidylinositol-(GPI)-anchored-protein-precursor + gpi heparan sulfate => gpi_prot heparan sulfate + gpi_sig  (system)
   Genes: PIGS or PIGU or PIGT or PIGK or GPAA1

13. HMR_8405, EC 3.1.-.-
   gpi_prot heparan sulfate + water => dgpi_prot heparan sulfate + palmitate  (system)
   Genes: PGAP1

14. HMR 8397, EC 2.7.-.-
   em3gacpail heparan sulfate + PE-LD pool => 1,2-diacylglycerol-LD-PE pool + em2emgacpail heparan sulfate  (system)
   Genes: PIGN

15. HMR_8390, EC 2.4.1.-
   dolichyl-phosphate-D-mannose + em2emgacpail heparan sulfate => dolichyl-phosphate + mem2emgacpail heparan sulfate  (system)
   Genes: PIGZ

16. HMR_8407
   glycophosphatidylinositol-(GPI)-anchored-protein-precursor + mem2emgacpail heparan sulfate => gpi_sig + mem2emgacpail_prot heparan sulfate  (system)
   Genes: PIGS or PIGU or PIGT or PIGK or GPAA1

17. HMR_8398
   em2emgacpail heparan sulfate + PE-LD pool => 1,2-diacylglycerol-LD-PE pool + gpi heparan sulfate  (system)
   Genes: PIGF or PIGG

18. HMR_8402
   em2emgacpail heparan sulfate + glycophosphatidylinositol-(GPI)-anchored-protein-precursor => em2emgacpail_prot heparan sulfate + gpi_sig  (system)
   Genes: PIGS or PIGU or PIGT or PIGK or GPAA1

19. HMR_8403, EC 3.1.-.-
   em2emgacpail_prot heparan sulfate + water => dem2emgacpail_prot heparan sulfate + palmitate  (system)
   Genes: PGAP1

20. HMR_8394, EC 2.7.-.-
   m3gacpail heparan sulfate + PE-LD pool => 1,2-diacylglycerol-LD-PE pool + m2emgacpail heparan sulfate  (system)
   Genes: PIGN

21. HMR_8389, EC 2.4.1.-
   dolichyl-phosphate-D-mannose + m2emgacpail heparan sulfate => dolichyl-phosphate + m3emgacpail heparan sulfate  (system)
   Genes: PIGZ

22. HMR_8401
   m3emgacpail heparan sulfate + PE-LD pool => 1,2-diacylglycerol-LD-PE pool + mem2emgacpail heparan sulfate  (system)
   Genes: PIGF or PIGO or PIGG

23. HMR_8396
   m2emgacpail heparan sulfate + PE-LD pool => 1,2-diacylglycerol-LD-PE pool + em2emgacpail heparan sulfate  (system)
   Genes: PIGF or PIGO or PIGG

24. HMR_8406
   glycophosphatidylinositol-(GPI)-anchored-protein-precursor + m3gacpail heparan sulfate => gpi_sig + m3gacpail_prot heparan sulfate  (system)
   Genes: PIGS or PIGU or PIGT or PIGK or GPAA1

25. HMR_8392, EC 2.7.-.-
   m2gacpail heparan sulfate + PE-LD pool => 1,2-diacylglycerol-LD-PE pool + memgacpail heparan sulfate  (system)
   Genes: PIGN

26. HMR_8388, EC 2.4.1.-
   dolichyl-phosphate-D-mannose + memgacpail heparan sulfate => dolichyl-phosphate + m2emgacpail heparan sulfate  (system)
   Genes: PIGB

27. HMR_8387, EC 2.4.1.-
   dolichyl-phosphate-D-mannose + emgacpail heparan sulfate => dolichyl-phosphate + memgacpail heparan sulfate  (system)
   Genes: PIGV

28. HMR_8391, EC 2.7.-.-
   mgacpail heparan sulfate + PE-LD pool => 1,2-diacylglycerol-LD-PE pool + emgacpail heparan sulfate  (system)
   Genes: PIGN

Subsystem: Glycosylphosphatidylinositol (GPI)-anchor biosynthesis